# Biosynthesis of cofactors - Sphingopyxis indica
KEGG pathway sina01240
Organism: Sphingopyxis indica (Prokaryotes > Bacteria > Alphaproteobacteria > Sphingopyxis)
Derived from the reference map by orthology, which does not show that the pathway is active here.
Only part of this genome's gene assignments is listed here.
Class: Pathway map

## Pyrimidine ribonucleotide biosynthesis, UMP => UDP/UTP,CDP/CTP (module M00052, complete in this genome)
1. UMP <=> UDP. ATP + UMP <=> ADP + UDP (R00158, EC 2.7.4.22). Catalysed by uridylate kinase: pyrH (KNJ79_14995).
2. UDP <=> UTP. ATP + UDP <=> ADP + UTP (R00156, EC 2.7.4.6). Catalysed by nucleoside-diphosphate kinase: ndk (KNJ79_10775).
3. UTP => CTP. ATP + UTP + Ammonia <=> ADP + Orthophosphate + CTP (R00571, EC 6.3.4.2). Catalysed by CTP synthase: KNJ79_08575. Alternatively: ATP + UTP + L-Glutamine + H2O <=> ADP + Orthophosphate + CTP + L-Glutamate (R00573, EC 6.3.4.2). Catalysed by CTP synthase: KNJ79_08575.
4. CTP <=> CDP. ATP + CDP <=> ADP + CTP (R00570, EC 2.7.4.6). Catalysed by nucleoside-diphosphate kinase: ndk.

## NAD biosynthesis, aspartate => quinolinate => NAD (module M00115, complete in this genome)
1. L-Aspartate => Iminoaspartate. L-Aspartate + Oxygen <=> Iminoaspartate + Hydrogen peroxide (R00481, EC 1.4.3.16). Catalysed by L-aspartate oxidase: nadB (KNJ79_17455).
2. Iminoaspartate => Quinolinate. Quinolinate + 2 H2O + Orthophosphate <=> Iminoaspartate + Glycerone phosphate (R04292, EC 2.5.1.72). Catalysed by quinolinate synthase: nadA (KNJ79_13500).
3. Quinolinate => Nicotinate D-ribonucleotide. Nicotinate D-ribonucleotide + Diphosphate + CO2 <=> Quinolinate + 5-Phospho-alpha-D-ribose 1-diphosphate (R03348, EC 2.4.2.19). Catalysed by nicotinate-nucleotide pyrophosphorylase (carboxylating): nadC (KNJ79_08000).
4. Nicotinate D-ribonucleotide => Deamino-NAD+. ATP + Nicotinate D-ribonucleotide <=> Diphosphate + Deamino-NAD+ (R03005, EC 2.7.7.18). Catalysed by nicotinate-nucleotide adenylyltransferase: KNJ79_16135.
5. Deamino-NAD+ => NAD+. ATP + Deamino-NAD+ + Ammonia <=> AMP + Diphosphate + NAD+ (R00189, EC 6.3.1.5). Catalysed by NAD+ synthase: KNJ79_18865.

## Coenzyme A biosynthesis, pantothenate => CoA (module M00120, complete in this genome)
1. Pantothenate => D-4'-Phosphopantothenate. ATP + Pantothenate <=> ADP + D-4'-Phosphopantothenate (R03018, EC 2.7.1.33). Catalysed by type III pantothenate kinase: KNJ79_11120.
2. D-4'-Phosphopantothenate => (R)-4'-Phosphopantothenoyl-L-cysteine. CTP + D-4'-Phosphopantothenate + L-Cysteine <=> CMP + Diphosphate + (R)-4'-Phosphopantothenoyl-L-cysteine (R04231, EC 6.3.2.5). Catalysed by phosphopantothenoylcysteine decarboxylase / phosphopantothenate---cysteine ligase: KNJ79_19085.
3. (R)-4'-Phosphopantothenoyl-L-cysteine => Pantetheine 4'-phosphate. (R)-4'-Phosphopantothenoyl-L-cysteine <=> Pantetheine 4'-phosphate + CO2 (R03269, EC 4.1.1.36). Catalysed by phosphopantothenoylcysteine decarboxylase / phosphopantothenate---cysteine ligase: KNJ79_19085.
4. Pantetheine 4'-phosphate => Dephospho-CoA. ATP + Pantetheine 4'-phosphate <=> Diphosphate + Dephospho-CoA (R03035, EC 2.7.7.3). Catalysed by pantetheine-phosphate adenylyltransferase: coaD (KNJ79_16380).
5. Dephospho-CoA => CoA. ATP + Dephospho-CoA <=> ADP + CoA (R00130, EC 2.7.1.24). Catalysed by dephospho-CoA kinase: coaE (KNJ79_21890).

## Biotin biosynthesis, pimeloyl-ACP/CoA => biotin (module M00123, complete in this genome)
1. Pimeloyl-[acyl-carrier protein] => 8-Amino-7-oxononanoate. Pimeloyl-[acyl-carrier protein] + L-Alanine <=> 8-Amino-7-oxononanoate + Acyl-carrier protein + CO2 (R10124, EC 2.3.1.47). Catalysed by 8-amino-7-oxononanoate synthase: KNJ79_03940, KNJ79_07810.
2. New starting compound: Pimeloyl-CoA => 8-Amino-7-oxononanoate. Pimeloyl-CoA + L-Alanine <=> 8-Amino-7-oxononanoate + CoA + CO2 (R03210, EC 2.3.1.47). Catalysed by 8-amino-7-oxononanoate synthase: KNJ79_03940, KNJ79_07810.
3. 8-Amino-7-oxononanoate => 7,8-Diaminononanoate. S-Adenosyl-L-methionine + 8-Amino-7-oxononanoate <=> S-Adenosyl-4-methylthio-2-oxobutanoate + 7,8-Diaminononanoate (R03231, EC 2.6.1.62). Catalysed by adenosylmethionine---8-amino-7-oxononanoate aminotransferase: KNJ79_07800.
4. 7,8-Diaminononanoate => Dethiobiotin. ATP + 7,8-Diaminononanoate + CO2 <=> ADP + Orthophosphate + Dethiobiotin (R03182, EC 6.3.3.3). Catalysed by dethiobiotin synthetase: bioD (KNJ79_07805).
5. Dethiobiotin => Biotin. Dethiobiotin + Sulfur donor + 2 S-Adenosyl-L-methionine + 2 e- + 2 H+ <=> Biotin + 2 L-Methionine + 2 5'-Deoxyadenosine (R01078, EC 2.8.1.6). Catalysed by biotin synthase: bioB (KNJ79_09715).

## Molybdenum cofactor biosynthesis, GTP => molybdenum cofactor (module M00880, complete in this genome)
1. GTP => (8S)-3',8-Cyclo-7,8-dihydroguanosine 5'-triphosphate. GTP + S-Adenosyl-L-methionine + Reduced acceptor <=> (8S)-3',8-Cyclo-7,8-dihydroguanosine 5'-triphosphate + 5'-Deoxyadenosine + L-Methionine + Acceptor (R09394, EC 4.1.99.22). Catalysed by GTP 3',8-cyclase: moaA (KNJ79_05845).
2. (8S)-3',8-Cyclo-7,8-dihydroguanosine 5'-triphosphate => Precursor Z. (8S)-3',8-Cyclo-7,8-dihydroguanosine 5'-triphosphate + H2O <=> Precursor Z + Diphosphate (R11372, EC 4.6.1.17). Catalysed by cyclic pyranopterin monophosphate synthase: moaC (KNJ79_15595).
3. Precursor Z => Molybdopterin. Precursor Z + 2 Thiocarboxy-[sulfur-carrier protein] <=> Molybdopterin + 2 Sulfur-carrier protein (R09395, EC 2.8.1.12). Catalysed by molybdopterin synthase catalytic subunit: KNJ79_08030.
4. Molybdopterin => Adenylated molybdopterin. ATP + Molybdopterin <=> Diphosphate + Adenylated molybdopterin (R09726, EC 2.7.7.75). Catalysed by molybdopterin adenylyltransferase: moaB (KNJ79_08210).
5. Adenylated molybdopterin => Molybdoenzyme molybdenum cofactor. Adenylated molybdopterin + Molybdate <=> Molybdoenzyme molybdenum cofactor + AMP + H2O (R09735, EC 2.10.1.1). Catalysed by molybdopterin molybdotransferase: KNJ79_15600.

## Adenine ribonucleotide biosynthesis, IMP => ADP,ATP (module M00049, complete in this genome)
1. IMP => N6-(1,2-Dicarboxyethyl)-AMP. GTP + IMP + L-Aspartate <=> GDP + Orthophosphate + N6-(1,2-Dicarboxyethyl)-AMP (R01135, EC 6.3.4.4). Catalysed by adenylosuccinate synthase: KNJ79_13295.
2. N6-(1,2-Dicarboxyethyl)-AMP => AMP. N6-(1,2-Dicarboxyethyl)-AMP <=> Fumarate + AMP (R01083, EC 4.3.2.2). Catalysed by adenylosuccinate lyase: KNJ79_10465.
3. AMP => ADP. ATP + AMP <=> 2 ADP (R00127, EC 2.7.4.3). Catalysed by adenylate kinase: KNJ79_21680.
4. ADP => ATP. ATP + NDP <=> ADP + Nucleoside triphosphate (R00331, EC 2.7.4.6). Catalysed by nucleoside-diphosphate kinase: ndk.

## Lipoic acid biosynthesis, plants and bacteria, octanoyl-ACP => dihydrolipoyl-E2/H (module M00881, complete in this genome)
1. Octanoyl-[acp] => [Lipoyl-carrier protein E2]-N6-octanoyl-L-lysine. Octanoyl-[acp] + Lipoyl-carrier protein E2 <=> [Lipoyl-carrier protein E2]-N6-octanoyl-L-lysine + Acyl-carrier protein (R12427, EC 2.3.1.181). Catalysed by lipoyl(octanoyl) transferase: lipB (KNJ79_10325).
2. [Lipoyl-carrier protein E2]-N6-octanoyl-L-lysine => Enzyme N6-(dihydrolipoyl)lysine. [Lipoyl-carrier protein E2]-N6-octanoyl-L-lysine + [Fe-S] cluster scaffold protein carrying a [4Fe-4S]2+ cluster + 2 S-Adenosyl-L-methionine + 2 Reduced [2Fe-2S] ferredoxin + 8 H+ <=> Enzyme N6-(dihydrolipoyl)lysine + [Fe-S] cluster scaffold protein + 2 Hydrogen sulfide + 4 Fe2+ + 2 L-Methionine + 2 5'-Deoxyadenosine + 2 Oxidized [2Fe-2S] ferredoxin (R12423, EC 2.8.1.8). Catalysed by lipoyl synthase: lipA (KNJ79_10995).
3. From the substrate of step 1: Octanoyl-[acp] => [Glycine cleavage system H]-N6-octanoyl-L-lysine. Octanoyl-[acp] + Glycine cleavage system H <=> [Glycine cleavage system H]-N6-octanoyl-L-lysine + Acyl-carrier protein (R12428, EC 2.3.1.181). Catalysed by lipoyl(octanoyl) transferase: lipB.
4. [Glycine cleavage system H]-N6-octanoyl-L-lysine => Dihydrolipoylprotein. [Glycine cleavage system H]-N6-octanoyl-L-lysine + [Fe-S] cluster scaffold protein carrying a [4Fe-4S]2+ cluster + 2 S-Adenosyl-L-methionine + 2 Reduced [2Fe-2S] ferredoxin + 8 H+ <=> Dihydrolipoylprotein + [Fe-S] cluster scaffold protein + 2 Hydrogen sulfide + 4 Fe2+ + 2 L-Methionine + 2 5'-Deoxyadenosine + 2 Oxidized [2Fe-2S] ferredoxin (R12424, EC 2.8.1.8). Catalysed by lipoyl synthase: lipA.

## Glutathione biosynthesis, glutamate => glutathione (module M00118, complete in this genome)
1. L-Glutamate => gamma-L-Glutamyl-L-cysteine. ATP + L-Glutamate + L-Cysteine <=> ADP + Orthophosphate + gamma-L-Glutamyl-L-cysteine (R00894, EC 6.3.2.2). Catalysed by glutamate---cysteine ligase: KNJ79_17685.
2. gamma-L-Glutamyl-L-cysteine => Glutathione. ATP + gamma-L-Glutamyl-L-cysteine + Glycine <=> ADP + Orthophosphate + Glutathione (R00497, EC 6.3.2.3). Catalysed by glutathione synthase: gshB (KNJ79_04790).

## Riboflavin biosynthesis, plants and bacteria, GTP => riboflavin/FMN/FAD (module M00125, partly present)
1. GTP => 2,5-Diamino-6-(5-phospho-D-ribosylamino)pyrimidin-4(3H)-one. GTP + 4 H2O <=> Formate + 2,5-Diamino-6-(5-phospho-D-ribosylamino)pyrimidin-4(3H)-one + 2 Orthophosphate (R00425, EC 3.5.4.25). Catalysed by GTP cyclohydrolase II: ribA (KNJ79_21550); 3,4-dihydroxy 2-butanone 4-phosphate synthase / GTP cyclohydrolase II: ribB (KNJ79_18680).
2. 2,5-Diamino-6-(5-phospho-D-ribosylamino)pyrimidin-4(3H)-one => 5-Amino-6-(5'-phosphoribosylamino)uracil. 2,5-Diamino-6-(5-phospho-D-ribosylamino)pyrimidin-4(3H)-one + H2O <=> 5-Amino-6-(5'-phosphoribosylamino)uracil + Ammonia (R03459, EC 3.5.4.26). Catalysed by diaminohydroxyphosphoribosylaminopyrimidine deaminase / 5-amino-6-(5-phosphoribosylamino)uracil reductase: ribD (KNJ79_18735).
3. 5-Amino-6-(5'-phosphoribosylamino)uracil => 5-Amino-6-(5'-phospho-D-ribitylamino)uracil. 5-Amino-6-(5'-phospho-D-ribitylamino)uracil + NADP+ <=> 5-Amino-6-(5'-phosphoribosylamino)uracil + NADPH + H+ (R03458, EC 1.1.1.193). Catalysed by diaminohydroxyphosphoribosylaminopyrimidine deaminase / 5-amino-6-(5-phosphoribosylamino)uracil reductase: ribD.
4. 5-Amino-6-(5'-phospho-D-ribitylamino)uracil => 5-Amino-6-(1-D-ribitylamino)uracil. Reaction R07280.
5. New starting compound: D-Ribulose 5-phosphate => L-3,4-Dihydroxybutan-2-one 4-phosphate. D-Ribulose 5-phosphate <=> L-3,4-Dihydroxybutan-2-one 4-phosphate + Formate (R07281, EC 4.1.99.12). Catalysed by 3,4-dihydroxy 2-butanone 4-phosphate synthase / GTP cyclohydrolase II: ribB.
6. 5-Amino-6-(1-D-ribitylamino)uracil + L-3,4-Dihydroxybutan-2-one 4-phosphate => 6,7-Dimethyl-8-(D-ribityl)lumazine. 5-Amino-6-(1-D-ribitylamino)uracil + L-3,4-Dihydroxybutan-2-one 4-phosphate <=> 6,7-Dimethyl-8-(D-ribityl)lumazine + 2 H2O + Orthophosphate (R04457, EC 2.5.1.78). Catalysed by 6,7-dimethyl-8-ribityllumazine synthase: ribH (KNJ79_18685).
7. 6,7-Dimethyl-8-(D-ribityl)lumazine => Riboflavin. 2 6,7-Dimethyl-8-(D-ribityl)lumazine <=> Riboflavin + 5-Amino-6-(1-D-ribitylamino)uracil (R00066, EC 2.5.1.9). Catalysed by riboflavin synthase: KNJ79_18730.
8. Riboflavin => FMN. ATP + Riboflavin <=> ADP + FMN (R00549, EC 2.7.1.26). Catalysed by riboflavin kinase / FMN adenylyltransferase: KNJ79_20495.
9. FMN => FAD. ATP + FMN <=> Diphosphate + FAD (R00161, EC 2.7.7.2). Catalysed by riboflavin kinase / FMN adenylyltransferase: KNJ79_20495.

## Heme biosynthesis, plants and bacteria, glutamate => heme (module M00121, partly present)
1. L-Glutamate => L-Glutamyl-tRNA(Glu). tRNA(Glu) + L-Glutamate + ATP <=> L-Glutamyl-tRNA(Glu) + Diphosphate + AMP (R05578, EC 6.1.1.17). Catalysed by glutamyl-tRNA synthetase: KNJ79_15615, KNJ79_18860.
2. L-Glutamyl-tRNA(Glu) => (S)-4-Amino-5-oxopentanoate. Reaction R04109.
3. (S)-4-Amino-5-oxopentanoate => 5-Aminolevulinate. Reaction R02272.
4. 5-Aminolevulinate => Porphobilinogen. 2 5-Aminolevulinate <=> Porphobilinogen + 2 H2O (R00036, EC 4.2.1.24). Catalysed by porphobilinogen synthase: hemB (KNJ79_03340).
5. Porphobilinogen => Hydroxymethylbilane. 4 Porphobilinogen + H2O <=> Hydroxymethylbilane + 4 Ammonia (R00084, EC 2.5.1.61). Catalysed by hydroxymethylbilane synthase: hemC (KNJ79_22065).
6. Hydroxymethylbilane => Uroporphyrinogen III. Hydroxymethylbilane <=> Uroporphyrinogen III + H2O (R03165, EC 4.2.1.75). Catalysed by uroporphyrinogen-III synthase: KNJ79_22060.
7. Uroporphyrinogen III => Coproporphyrinogen III. Uroporphyrinogen III <=> Coproporphyrinogen III + 4 CO2 (R03197, EC 4.1.1.37). Catalysed by uroporphyrinogen decarboxylase: hemE (KNJ79_21910).
8. Coproporphyrinogen III => Protoporphyrinogen IX. Coproporphyrinogen III + Oxygen <=> Protoporphyrinogen IX + 2 CO2 + 2 H2O (R03220, EC 1.3.3.3). Catalysed by coproporphyrinogen III oxidase: hemF (KNJ79_10340). Alternatively: Coproporphyrinogen III + 2 S-Adenosyl-L-methionine <=> Protoporphyrinogen IX + 2 CO2 + 2 L-Methionine + 2 5'-Deoxyadenosine (R06895, EC 1.3.98.3). Catalysed by oxygen-independent coproporphyrinogen III oxidase: hemN (KNJ79_15695).
9. Protoporphyrinogen IX => Protoporphyrin. Reaction R03222 or R09489 or R12605.
10. Protoporphyrin => Heme. Protoporphyrin + Fe2+ <=> Heme + 2 H+ (R00310, EC 4.98.1.1). Catalysed by protoporphyrin/coproporphyrin ferrochelatase: hemH (KNJ79_02440).

## Pimeloyl-ACP biosynthesis, BioC-BioH pathway, malonyl-ACP => pimeloyl-ACP (module M00572, partly present)
1. Malonyl-[acyl-carrier protein] => Malonyl-[acp] methyl ester. Reaction R09543.
2. Malonyl-[acp] methyl ester => 3-Ketoglutaryl-[acp] methyl ester. Malonyl-[acp] methyl ester + Malonyl-[acyl-carrier protein] <=> 3-Ketoglutaryl-[acp] methyl ester + CO2 + Acyl-carrier protein (R10115, EC 2.3.1.179). Catalysed by 3-oxoacyl-[acyl-carrier-protein] synthase II: fabF (KNJ79_04860).
3. 3-Ketoglutaryl-[acp] methyl ester => 3-Hydroxyglutaryl-[acp] methyl ester. 3-Ketoglutaryl-[acp] methyl ester + NADPH + H+ <=> 3-Hydroxyglutaryl-[acp] methyl ester + NADP+ (R10116, EC 1.1.1.100). Catalysed by 3-oxoacyl-[acyl-carrier protein] reductase: KNJ79_03185, KNJ79_04500, fabG (KNJ79_05970).
4. 3-Hydroxyglutaryl-[acp] methyl ester => Enoylglutaryl-[acp] methyl ester. 3-Hydroxyglutaryl-[acp] methyl ester <=> Enoylglutaryl-[acp] methyl ester + H2O (R10117, EC 4.2.1.59). Catalysed by 3-hydroxyacyl-[acyl-carrier-protein] dehydratase: fabZ (KNJ79_14955).
5. Enoylglutaryl-[acp] methyl ester => Glutaryl-[acp] methyl ester. Enoylglutaryl-[acp] methyl ester + NADPH + H+ <=> Glutaryl-[acp] methyl ester + NADP+ (R10118, EC 1.3.1.10). Catalysed by enoyl-[acyl-carrier protein] reductase I: KNJ79_13085, KNJ79_21160.
6. Glutaryl-[acp] methyl ester => 3-Ketopimeloyl-[acp] methyl ester. Glutaryl-[acp] methyl ester + Malonyl-[acyl-carrier protein] <=> 3-Ketopimeloyl-[acp] methyl ester + CO2 + Acyl-carrier protein (R10119, EC 2.3.1.179). Catalysed by 3-oxoacyl-[acyl-carrier-protein] synthase II: fabF.
7. 3-Ketopimeloyl-[acp] methyl ester => 3-Hydroxypimeloyl-[acp] methyl ester. 3-Ketopimeloyl-[acp] methyl ester + NADPH + H+ <=> 3-Hydroxypimeloyl-[acp] methyl ester + NADP+ (R10120, EC 1.1.1.100). Catalysed by 3-oxoacyl-[acyl-carrier protein] reductase: KNJ79_03185, KNJ79_04500, fabG.
8. 3-Hydroxypimeloyl-[acp] methyl ester => Enoylpimeloyl-[acp] methyl ester. 3-Hydroxypimeloyl-[acp] methyl ester <=> Enoylpimeloyl-[acp] methyl ester + H2O (R10121, EC 4.2.1.59). Catalysed by 3-hydroxyacyl-[acyl-carrier-protein] dehydratase: fabZ.
9. Enoylpimeloyl-[acp] methyl ester => Pimeloyl-[acyl-carrier protein] methyl ester. Enoylpimeloyl-[acp] methyl ester + NADPH + H+ <=> Pimeloyl-[acyl-carrier protein] methyl ester + NADP+ (R10122, EC 1.3.1.10). Catalysed by enoyl-[acyl-carrier protein] reductase I: KNJ79_13085, KNJ79_21160.
10. Pimeloyl-[acyl-carrier protein] methyl ester => Pimeloyl-[acyl-carrier protein]. Reaction R09725.

## De novo pyrimidine biosynthesis, glutamine (+ PRPP) => UMP (module M00051, partly present)
1. L-Glutamine => Carbamoyl phosphate. 2 ATP + L-Glutamine + HCO3- + H2O <=> 2 ADP + Orthophosphate + L-Glutamate + Carbamoyl phosphate (R00575, EC 6.3.5.5). Catalysed by carbamoyl-phosphate synthase large subunit: carB (KNJ79_14335); carbamoyl-phosphate synthase small subunit: carA (KNJ79_14345).
2. Carbamoyl phosphate => N-Carbamoyl-L-aspartate. Carbamoyl phosphate + L-Aspartate <=> Orthophosphate + N-Carbamoyl-L-aspartate (R01397, EC 2.1.3.2). Catalysed by aspartate carbamoyltransferase catalytic subunit: KNJ79_14890.
3. N-Carbamoyl-L-aspartate => (S)-Dihydroorotate. (S)-Dihydroorotate + H2O <=> N-Carbamoyl-L-aspartate (R01993, EC 3.5.2.3). Catalysed by dihydroorotase: KNJ79_05700, pyrC (KNJ79_11970), KNJ79_14895.
4. (S)-Dihydroorotate => Orotate. (S)-Dihydroorotate + Quinone <=> Orotate + Hydroquinone (R01868, EC 1.3.5.2). Catalysed by dihydroorotate dehydrogenase: KNJ79_12990.
5. Orotate + 5-Phospho-alpha-D-ribose 1-diphosphate => Orotidine 5'-phosphate. Orotidine 5'-phosphate + Diphosphate <=> Orotate + 5-Phospho-alpha-D-ribose 1-diphosphate (R01870, EC 2.4.2.10). Catalysed by orotate phosphoribosyltransferase: pyrE (KNJ79_08395).
6. Orotidine 5'-phosphate => UMP. Orotidine 5'-phosphate <=> UMP + CO2 (R00965, EC 4.1.1.23). Catalysed by orotidine-5'-phosphate decarboxylase: pyrF (KNJ79_10455).

## Siroheme biosynthesis, glutamyl-tRNA => siroheme (module M00846, partly present)
1. L-Glutamyl-tRNA(Glu) => (S)-4-Amino-5-oxopentanoate. Reaction R04109.
2. (S)-4-Amino-5-oxopentanoate => 5-Aminolevulinate. Reaction R02272.
3. 5-Aminolevulinate => Porphobilinogen. Reaction R00036 (hemB), as in step 4 of module M00121.
4. Porphobilinogen => Hydroxymethylbilane. Reaction R00084 (hemC), as in step 5 of module M00121.
5. Hydroxymethylbilane => Uroporphyrinogen III. Reaction R03165 (KNJ79_22060), as in step 6 of module M00121.
6. Uroporphyrinogen III => Precorrin 2. 2 S-Adenosyl-L-methionine + Uroporphyrinogen III <=> 2 S-Adenosyl-L-homocysteine + Precorrin 2 (R03194, EC 2.1.1.107). Catalysed by uroporphyrin-III C-methyltransferase / precorrin-2 dehydrogenase / sirohydrochlorin ferrochelatase: KNJ79_04310; uroporphyrin-III C-methyltransferase: cobA (KNJ79_08120), cobA (KNJ79_08690).
7. Precorrin 2 => Sirohydrochlorin. Precorrin 2 + NAD+ <=> Sirohydrochlorin + NADH + H+ (R03947, EC 1.3.1.76). Catalysed by uroporphyrin-III C-methyltransferase / precorrin-2 dehydrogenase / sirohydrochlorin ferrochelatase: KNJ79_04310.
8. Sirohydrochlorin => Siroheme. Siroheme + 2 H+ <=> Fe2+ + Sirohydrochlorin (R02864, EC 4.99.1.4). Catalysed by uroporphyrin-III C-methyltransferase / precorrin-2 dehydrogenase / sirohydrochlorin ferrochelatase: KNJ79_04310.

## Thiamine biosynthesis, prokaryotes, AIR (+ DXP/tyrosine) => TMP/TPP (module M00127, partly present)
1. Sulfur-carrier protein => Adenylyl-[sulfur-carrier protein]. Reaction R07459.
2. Adenylyl-[sulfur-carrier protein] => Thiocarboxy-[sulfur-carrier protein]. Reaction R07461.
3. New starting compound: L-Tyrosine => Iminoglycine. Reaction R10246.
4. 1-Deoxy-D-xylulose 5-phosphate + Iminoglycine + Thiocarboxy-[sulfur-carrier protein] => 2-[(2R,5Z)-2-Carboxy-4-methylthiazol-5(2H)-ylidene]ethyl phosphate. 1-Deoxy-D-xylulose 5-phosphate + Iminoglycine + Thiocarboxy-[sulfur-carrier protein] <=> 2-[(2R,5Z)-2-Carboxy-4-methylthiazol-5(2H)-ylidene]ethyl phosphate + Sulfur-carrier protein + 2 H2O (R10247, EC 2.8.1.10). Catalysed by thiazole synthase: KNJ79_06300.
5. 2-[(2R,5Z)-2-Carboxy-4-methylthiazol-5(2H)-ylidene]ethyl phosphate => 2-(2-Carboxy-4-methylthiazol-5-yl)ethyl phosphate. Reaction R09977.
6. New starting compound: Aminoimidazole ribotide => 4-Amino-2-methyl-5-(phosphooxymethyl)pyrimidine. Aminoimidazole ribotide + S-Adenosyl-L-methionine <=> 4-Amino-2-methyl-5-(phosphooxymethyl)pyrimidine + 5'-Deoxyadenosine + L-Methionine + Formate + CO (R03472, EC 4.1.99.17). Catalysed by phosphomethylpyrimidine synthase: thiC (KNJ79_19190).
7. 4-Amino-2-methyl-5-(phosphooxymethyl)pyrimidine => 4-Amino-5-hydroxymethyl-2-methylpyrimidine diphosphate. ATP + 4-Amino-2-methyl-5-(phosphooxymethyl)pyrimidine <=> ADP + 4-Amino-5-hydroxymethyl-2-methylpyrimidine diphosphate (R04509, EC 2.7.4.7). Catalysed by hydroxymethylpyrimidine/phosphomethylpyrimidine kinase: thiD (KNJ79_10125).
8. 4-Amino-5-hydroxymethyl-2-methylpyrimidine diphosphate + 2-(2-Carboxy-4-methylthiazol-5-yl)ethyl phosphate => Thiamin monophosphate. 4-Amino-5-hydroxymethyl-2-methylpyrimidine diphosphate + 2-(2-Carboxy-4-methylthiazol-5-yl)ethyl phosphate <=> Thiamin monophosphate + Diphosphate + CO2 (R10712, EC 2.5.1.3). Catalysed by thiamine-phosphate pyrophosphorylase: thiE (KNJ79_11240), KNJ79_19110.
9. Thiamin monophosphate => Thiamin diphosphate. ATP + Thiamin monophosphate <=> ADP + Thiamin diphosphate (R00617, EC 2.7.4.16). Catalysed by thiamine-monophosphate kinase: thiL (KNJ79_16045).

## Ubiquinone biosynthesis, prokaryotes, chorismate (+ polyprenyl-PP) => ubiquinol (module M00117, partly present)
1. Chorismate <=> 4-Hydroxybenzoate. Reaction R01302.
2. 4-Hydroxybenzoate + all-trans-Polyprenyl diphosphate => 4-Hydroxy-3-polyprenylbenzoate. all-trans-Polyprenyl diphosphate + 4-Hydroxybenzoate <=> 4-Hydroxy-3-polyprenylbenzoate + Diphosphate (R05000, EC 2.5.1.39). Catalysed by 4-hydroxybenzoate polyprenyltransferase: ubiA (KNJ79_17660).
3. 4-Hydroxy-3-polyprenylbenzoate => 2-Polyprenylphenol. Reaction R04985.
4. 2-Polyprenylphenol => 2-Polyprenyl-6-hydroxyphenol. Reaction R08768.
5. 2-Polyprenyl-6-hydroxyphenol => 2-Polyprenyl-6-methoxyphenol. 2-Polyprenyl-6-hydroxyphenol + S-Adenosyl-L-methionine <=> 2-Polyprenyl-6-methoxyphenol + S-Adenosyl-L-homocysteine (R08769, EC 2.1.1.222). Catalysed by 2-polyprenyl-6-hydroxyphenyl methylase / 3-demethylubiquinone-9 3-methyltransferase: ubiG (KNJ79_15520).
6. 2-Polyprenyl-6-methoxyphenol => 2-Methoxy-6-all-trans-polyprenyl-1,4-benzoquinol. Reaction R12658.
7. 2-Methoxy-6-all-trans-polyprenyl-1,4-benzoquinol => 5-Methoxy-2-methyl-3-(all-trans-polyprenyl)benzene-1,4-diol. S-Adenosyl-L-methionine + 2-Methoxy-6-all-trans-polyprenyl-1,4-benzoquinol <=> S-Adenosyl-L-homocysteine + 5-Methoxy-2-methyl-3-(all-trans-polyprenyl)benzene-1,4-diol (R09737, EC 2.1.1.201). Catalysed by demethylmenaquinone methyltransferase / 2-methoxy-6-polyprenyl-1,4-benzoquinol methylase: KNJ79_18615.
8. 5-Methoxy-2-methyl-3-(all-trans-polyprenyl)benzene-1,4-diol => 3-Demethylubiquinol. 5-Methoxy-2-methyl-3-(all-trans-polyprenyl)benzene-1,4-diol + Reduced acceptor + Oxygen <=> 3-Demethylubiquinol + Acceptor + H2O (R12067, EC 1.14.99.60). Catalysed by 3-demethoxyubiquinol 3-hydroxylase: KNJ79_16165.
9. 3-Demethylubiquinol => Ubiquinol. S-Adenosyl-L-methionine + 3-Demethylubiquinol <=> S-Adenosyl-L-homocysteine + Ubiquinol (R12657, EC 2.1.1.64). Catalysed by 2-polyprenyl-6-hydroxyphenyl methylase / 3-demethylubiquinone-9 3-methyltransferase: ubiG.

## Pyridoxal phosphate biosynthesis, erythrose-4P => pyridoxal-P (module M00124, partly present)
1. D-Erythrose 4-phosphate <=> 4-Phospho-D-erythronate. Reaction R01825.
2. 4-Phospho-D-erythronate <=> 2-Oxo-3-hydroxy-4-phosphobutanoate. Reaction R04210.
3. 2-Oxo-3-hydroxy-4-phosphobutanoate <=> O-Phospho-4-hydroxy-L-threonine. O-Phospho-4-hydroxy-L-threonine + 2-Oxoglutarate <=> 2-Oxo-3-hydroxy-4-phosphobutanoate + L-Glutamate (R05085, EC 2.6.1.52). Catalysed by phosphoserine aminotransferase: KNJ79_13270.
4. O-Phospho-4-hydroxy-L-threonine => 2-Amino-3-oxo-4-phosphonooxybutyrate. O-Phospho-4-hydroxy-L-threonine + NAD+ <=> 2-Amino-3-oxo-4-phosphonooxybutyrate + NADH + H+ (R05681, EC 1.1.1.262). Catalysed by 4-hydroxythreonine-4-phosphate dehydrogenase: pdxA (KNJ79_10745).
5. 2-Amino-3-oxo-4-phosphonooxybutyrate => 3-Amino-2-oxopropyl phosphate. 2-Amino-3-oxo-4-phosphonooxybutyrate <=> 3-Amino-2-oxopropyl phosphate + CO2 (R07406, EC 1.1.1.262). Catalysed by 4-hydroxythreonine-4-phosphate dehydrogenase: pdxA.
6. 3-Amino-2-oxopropyl phosphate => Pyridoxine phosphate. 3-Amino-2-oxopropyl phosphate + 1-Deoxy-D-xylulose 5-phosphate <=> Pyridoxine phosphate + Orthophosphate + 2 H2O (R05838, EC 2.6.99.2). Catalysed by pyridoxine 5-phosphate synthase: KNJ79_08390.
7. Pyridoxine phosphate => Pyridoxal phosphate. Pyridoxine phosphate + Oxygen <=> Hydrogen peroxide + Pyridoxal phosphate (R00278, EC 1.4.3.5). Catalysed by pyridoxamine 5'-phosphate oxidase: pdxH (KNJ79_13100).

## NAD biosynthesis, tryptophan => quinolinate => NAD (module M00912, partly present)
1. L-Tryptophan => L-Formylkynurenine. L-Tryptophan + Oxygen <=> L-Formylkynurenine (R00678, EC 1.13.11.11). Catalysed by tryptophan 2,3-dioxygenase: KNJ79_03740.
2. L-Formylkynurenine => L-Kynurenine. Reaction R01959.
3. L-Kynurenine => 3-Hydroxy-L-kynurenine. Reaction R01960.
4. 3-Hydroxy-L-kynurenine => 3-Hydroxyanthranilate. 3-Hydroxy-L-kynurenine + H2O <=> 3-Hydroxyanthranilate + L-Alanine (R02668, EC 3.7.1.3). Catalysed by kynureninase: KNJ79_03735.
5. 3-Hydroxyanthranilate => 2-Amino-3-carboxymuconate semialdehyde. Reaction R02665.
6. 2-Amino-3-carboxymuconate semialdehyde => Quinolinate. Quinolinate + H2O <=> 2-Amino-3-carboxymuconate semialdehyde (R04293). Non-enzymatic.
7. Quinolinate => Nicotinate D-ribonucleotide. Reaction R03348 (nadC), as in step 3 of module M00115.
8. Nicotinate D-ribonucleotide => Deamino-NAD+. Reaction R03005 (KNJ79_16135), as in step 4 of module M00115.
9. Deamino-NAD+ => NAD+. Reaction R00189 (KNJ79_18865), as in step 5 of module M00115.

## C1-unit interconversion, prokaryotes (module M00140, partly present)
1. Tetrahydrofolate => 5,10-Methylenetetrahydrofolate. 5,10-Methylenetetrahydrofolate + Glycine + H2O <=> Tetrahydrofolate + L-Serine (R00945, EC 2.1.2.1). Catalysed by glycine hydroxymethyltransferase: KNJ79_11770.
2. 5,10-Methylenetetrahydrofolate <=> 5,10-Methenyltetrahydrofolate. 5,10-Methylenetetrahydrofolate + NADP+ <=> 5,10-Methenyltetrahydrofolate + NADPH (R01220, EC 1.5.1.5). Catalysed by methylenetetrahydrofolate dehydrogenase (NADP+) / methenyltetrahydrofolate cyclohydrolase: folD (KNJ79_01245).
3. 5,10-Methenyltetrahydrofolate <=> 10-Formyltetrahydrofolate. 5,10-Methenyltetrahydrofolate + H2O <=> 10-Formyltetrahydrofolate + H+ (R01655, EC 3.5.4.9). Catalysed by methylenetetrahydrofolate dehydrogenase (NADP+) / methenyltetrahydrofolate cyclohydrolase: folD.
4. 10-Formyltetrahydrofolate => Tetrahydrofolate. Reaction R00943.

## Pantothenate biosynthesis, valine/L-aspartate => pantothenate (module M00119, partly present)
1. L-Valine <=> 3-Methyl-2-oxobutanoic acid. L-Valine + 2-Oxoglutarate <=> 3-Methyl-2-oxobutanoic acid + L-Glutamate (R01214, EC 2.6.1.42). Catalysed by branched-chain amino acid aminotransferase: KNJ79_04070.
2. 3-Methyl-2-oxobutanoic acid => 2-Dehydropantoate. 5,10-Methylenetetrahydrofolate + 3-Methyl-2-oxobutanoic acid + H2O <=> Tetrahydrofolate + 2-Dehydropantoate (R01226, EC 2.1.2.11). Catalysed by 3-methyl-2-oxobutanoate hydroxymethyltransferase: panB (KNJ79_16450).
3. 2-Dehydropantoate => (R)-Pantoate. Reaction R02472.
4. New starting compound: L-Aspartate => beta-Alanine. Reaction R00489.
5. (R)-Pantoate + beta-Alanine => Pantothenate. ATP + (R)-Pantoate + beta-Alanine <=> AMP + Diphosphate + Pantothenate (R02473, EC 6.3.2.1). Catalysed by pantoate--beta-alanine ligase: panC (KNJ79_18790).

## Further reactions
- Hydrogenobyrinate a,c diamide => Cob(II)yrinate a,c diamide. Hydrogenobyrinate a,c diamide + Cobalt ion + ATP + H2O <=> Cob(II)yrinate a,c diamide + Orthophosphate + ADP + H+ (R05227, EC 6.6.1.2). Catalysed by cobaltochelatase CobS: cobS (KNJ79_13150); cobaltochelatase CobT: cobT (KNJ79_13160).
- Demethylmenaquinol => Menaquinol. Demethylmenaquinol + S-Adenosyl-L-methionine <=> Menaquinol + S-Adenosyl-L-homocysteine (R09736, EC 2.1.1.163). Catalysed by demethylmenaquinone methyltransferase / 2-methoxy-6-polyprenyl-1,4-benzoquinol methylase: KNJ79_18615.
- Cob(II)yrinate a,c diamide => Adenosyl cobyrinate a,c diamide. 2 ATP + 2 Cob(II)yrinate a,c diamide + [Reduced NADPH---hemoprotein reductase] <=> 2 Triphosphate + 2 Adenosyl cobyrinate a,c diamide + [Oxidized NADPH---hemoprotein reductase] (R12184, EC 2.5.1.17). Catalysed by cob(I)alamin adenosyltransferase: KNJ79_01300.
- Coproporphyrin III => Fe-coproporphyrin III. Fe-coproporphyrin III + 2 H+ <=> Coproporphyrin III + Fe2+ (R11329, EC 4.99.1.9). Catalysed by protoporphyrin/coproporphyrin ferrochelatase: hemH.
- D-Fructose 6-phosphate => D-Mannose 6-phosphate. D-Mannose 6-phosphate <=> D-Fructose 6-phosphate (R00772, EC 5.3.1.8). Catalysed by mannose-6-phosphate isomerase: KNJ79_01835, KNJ79_06520.
- Glycine => 5-Aminolevulinate. Succinyl-CoA + Glycine <=> 5-Aminolevulinate + CoA + CO2 (R00830, EC 2.3.1.37). Catalysed by 5-aminolevulinate synthase: hemA (KNJ79_11870).
- 6-(Hydroxymethyl)-7,8-dihydropterin => Dihydropteroate. 6-(Hydroxymethyl)-7,8-dihydropterin + 4-Aminobenzoate <=> Dihydropteroate + H2O (R03066, EC 2.5.1.15). Catalysed by dihydropteroate synthase: folP (KNJ79_10145).
- 6-Hydroxymethyl-7,8-dihydropterin diphosphate => Dihydropteroate. 6-Hydroxymethyl-7,8-dihydropterin diphosphate + 4-Aminobenzoate <=> Diphosphate + Dihydropteroate (R03067, EC 2.5.1.15). Catalysed by dihydropteroate synthase: folP.
- Dihydropteroate => Dihydrofolate. ATP + Dihydropteroate + L-Glutamate <=> ADP + Orthophosphate + Dihydrofolate (R02237, EC 6.3.2.12, 6.3.2.17). Catalysed by dihydrofolate synthase / folylpolyglutamate synthase: KNJ79_10425.
- Dihydrofolate <=> Tetrahydrofolate. Tetrahydrofolate + NAD+ <=> Dihydrofolate + NADH + H+ (R00936, EC 1.5.1.3). Catalysed by dihydrofolate reductase: KNJ79_20505.
- Dihydrofolate <=> Tetrahydrofolate. Tetrahydrofolate + NADP+ <=> Dihydrofolate + NADPH + H+ (R00939, EC 1.5.1.3). Catalysed by dihydrofolate reductase: KNJ79_20505.
- D-Glucose 1-phosphate => UDP-glucose. UTP + D-Glucose 1-phosphate <=> Diphosphate + UDP-glucose (R00289, EC 2.7.7.9). Catalysed by UTP--glucose-1-phosphate uridylyltransferase: galU (KNJ79_15070), galU (KNJ79_16730).
- UDP-glucose => UDP-glucuronate. UDP-glucose + H2O + 2 NAD+ <=> UDP-glucuronate + 2 NADH + 2 H+ (R00286, EC 1.1.1.22). Catalysed by UDPglucose 6-dehydrogenase: KNJ79_06635, KNJ79_15085.
- L-Gulonate => L-Gulono-1,4-lactone. L-Gulono-1,4-lactone + H2O <=> L-Gulonate (R02933, EC 3.1.1.17). Catalysed by gluconolactonase: KNJ79_16940.
- 3-Aminopropanal => beta-Alanine. 3-Aminopropanal + NAD+ + H2O <=> beta-Alanine + NADH + H+ (R00904, EC 1.2.1.3). Catalysed by aldehyde dehydrogenase (NAD+): KNJ79_03860.
- 8-Amino-7-(carboxyamino)nonanoate => Dethiobiotin. 8-Amino-7-(carboxyamino)nonanoate + ATP <=> Dethiobiotin + ADP + Orthophosphate (R12934, EC 6.3.3.3). Catalysed by dethiobiotin synthetase: bioD.
- 7,8-Dihydroneopterin 3'-triphosphate => 7,8-Dihydroneopterin. 7,8-Dihydroneopterin 3'-triphosphate + 3 H2O <=> 7,8-Dihydroneopterin + 3 Orthophosphate (R04620, EC 3.1.3.1). Catalysed by alkaline phosphatase D: KNJ79_07215, KNJ79_15385.
- Chorismate => 4-Amino-4-deoxychorismate. Chorismate + L-Glutamine <=> 4-Amino-4-deoxychorismate + L-Glutamate (R01716, EC 2.6.1.85). Catalysed by para-aminobenzoate synthetase / 4-amino-4-deoxychorismate lyase: pabB (KNJ79_03660).
- 4-Amino-4-deoxychorismate => 4-Aminobenzoate. 4-Amino-4-deoxychorismate <=> 4-Aminobenzoate + Pyruvate (R05553, EC 4.1.3.38). Catalysed by para-aminobenzoate synthetase / 4-amino-4-deoxychorismate lyase: pabB.
- Phylloquinone => Phylloquinol. Phylloquinone + NADH + H+ <=> Phylloquinol + NAD+ (R03816, EC 1.6.5.2). Catalysed by NAD(P)H dehydrogenase (quinone): wrbA (KNJ79_16865), wrbA (KNJ79_21185).
- Heme => Heme O. Heme + H2O + trans,trans-Farnesyl diphosphate <=> Heme O + Diphosphate (R07411, EC 2.5.1.141). Catalysed by heme o synthase: KNJ79_08410.
- Heme O => Heme A. Heme O + H2O + 2 Acceptor <=> Heme A + 2 Reduced acceptor (R07412, EC 1.17.99.9). Catalysed by heme a synthase: KNJ79_16700.
- GTP => 7,8-Dihydroneopterin 3'-triphosphate. GTP + H2O <=> 7,8-Dihydroneopterin 3'-triphosphate + Formate (R00424, EC 3.5.4.16). Catalysed by GTP cyclohydrolase IA: folE (KNJ79_14105).
- 4-Methyl-5-(2-phosphooxyethyl)thiazole + 4-Amino-5-hydroxymethyl-2-methylpyrimidine diphosphate => Thiamin monophosphate. 4-Amino-5-hydroxymethyl-2-methylpyrimidine diphosphate + 4-Methyl-5-(2-phosphooxyethyl)thiazole <=> Diphosphate + Thiamin monophosphate (R03223, EC 2.5.1.3). Catalysed by thiamine-phosphate pyrophosphorylase: thiE, KNJ79_19110.
- Menaquinone => Menaquinol. Menaquinone + H+ + NADH <=> Menaquinol + NAD+ (R02964, EC 1.6.5.2). Catalysed by NAD(P)H dehydrogenase (quinone): wrbA.
- NAD+ => NADP+. ATP + NAD+ <=> ADP + NADP+ (R00104, EC 2.7.1.23). Catalysed by NAD+ kinase: KNJ79_05840.
- Dihydrofolate <=> Folate. Dihydrofolate + NAD+ <=> Folate + NADH + H+ (R02235, EC 1.5.1.3). Catalysed by dihydrofolate reductase: KNJ79_20505.
- Folate => Tetrahydrofolate. Tetrahydrofolate + 2 NAD+ <=> Folate + 2 NADH + 2 H+ (R00937, EC 1.5.1.3). Catalysed by dihydrofolate reductase: KNJ79_20505.
- Tetrahydrofolate <=> THF-L-glutamate. ATP + Tetrahydrofolate + L-Glutamate <=> ADP + Orthophosphate + THF-L-glutamate (R00942, EC 6.3.2.17). Catalysed by dihydrofolate synthase / folylpolyglutamate synthase: KNJ79_10425.
- Folate => Tetrahydrofolate. Tetrahydrofolate + 2 NADP+ <=> Folate + 2 NADPH + 2 H+ (R00940, EC 1.5.1.3). Catalysed by dihydrofolate reductase: KNJ79_20505.
- Dihydrofolate <=> Folate. Dihydrofolate + NADP+ <=> Folate + NADPH + H+ (R02236, EC 1.5.1.3). Catalysed by dihydrofolate reductase: KNJ79_20505.
- UDP-glucuronate <=> UDP-D-galacturonate (R01385, EC 5.1.3.6). Catalysed by UDP-glucuronate 4-epimerase: KNJ79_00865, KNJ79_06540, KNJ79_15090.
- 4-Amino-5-hydroxymethyl-2-methylpyrimidine => 4-Amino-2-methyl-5-(phosphooxymethyl)pyrimidine. ATP + 4-Amino-5-hydroxymethyl-2-methylpyrimidine <=> ADP + 4-Amino-2-methyl-5-(phosphooxymethyl)pyrimidine (R03471, EC 2.7.1.49). Catalysed by hydroxymethylpyrimidine/phosphomethylpyrimidine kinase: thiD.
- Enzyme N6-(dihydrolipoyl)lysine <=> Enzyme N6-(lipoyl)lysine. Enzyme N6-(dihydrolipoyl)lysine + NAD+ <=> Enzyme N6-(lipoyl)lysine + NADH + H+ (R07618, EC 1.8.1.4). Catalysed by dihydrolipoyl dehydrogenase: lpdA (KNJ79_09800), lpdA (KNJ79_16580).
- L-Methionine => S-Adenosyl-L-methionine. Orthophosphate + Diphosphate + S-Adenosyl-L-methionine <=> ATP + L-Methionine + H2O (R00177, EC 2.5.1.6). Catalysed by S-adenosylmethionine synthetase: metK (KNJ79_02960).
- Cob(I)alamin => Cobamide coenzyme. ATP + Cob(I)alamin <=> Triphosphate + Cobamide coenzyme (R01492, EC 2.5.1.17). Catalysed by cob(I)alamin adenosyltransferase: KNJ79_01300.
- 3-(4-Hydroxyphenyl)pyruvate => Homogentisate. 3-(4-Hydroxyphenyl)pyruvate + Oxygen <=> Homogentisate + CO2 (R02521, EC 1.13.11.27). Catalysed by 4-hydroxyphenylpyruvate dioxygenase: hppD (KNJ79_02805).
- L-Cysteine => [Enzyme]-S-sulfanylcysteine. [Enzyme]-cysteine + L-Cysteine <=> [Enzyme]-S-sulfanylcysteine + L-Alanine (R07460, EC 2.8.1.7). Catalysed by cysteine desulfurase: KNJ79_11750.
- 7,8-Dihydrobiopterin => Tetrahydrobiopterin. Tetrahydrobiopterin + NADP+ <=> 7,8-Dihydrobiopterin + NADPH + H+ (R11765, EC 1.5.1.3). Catalysed by dihydrofolate reductase: KNJ79_20505.
- THF-polyglutamate <=> THF-polyglutamate. ATP + THF-polyglutamate(n) + L-Glutamate <=> ADP + Orthophosphate + THF-polyglutamate(n+1) (R04241, EC 6.3.2.17). Catalysed by dihydrofolate synthase / folylpolyglutamate synthase: KNJ79_10425.

## Other genes on the map
- folK (KNJ79_09885): 2-amino-4-hydroxy-6-hydroxymethyldihydropteridine diphosphokinase [K00950; EC 2.7.6.3]

## Modules complete in this genome
- Adenine ribonucleotide biosynthesis, IMP => ADP,ATP (M00049)
- Pyrimidine ribonucleotide biosynthesis, UMP => UDP/UTP,CDP/CTP (M00052)
- NAD biosynthesis, aspartate => quinolinate => NAD (M00115)
- Glutathione biosynthesis, glutamate => glutathione (M00118)
- Coenzyme A biosynthesis, pantothenate => CoA (M00120)
- Biotin biosynthesis, pimeloyl-ACP/CoA => biotin (M00123)
- Lipoic acid biosynthesis, plants and bacteria, octanoyl-ACP => dihydrolipoyl-E2/H (M00881)
- Molybdenum cofactor biosynthesis, GTP => molybdenum cofactor (M00880)
